A KEGG organism pathway
Organism: Klebsiella pneumoniae subsp. pneumoniae 1084 (serotype K1) (Prokaryotes > Bacteria > Enterobacteria > Klebsiella)
Projected from a reference pathway through KEGG orthologs, so not all of it need apply to this organism.

[Reaction sequence 1]
Step 1: Malonyl-[acyl-carrier protein] => Malonyl-[acp] methyl ester. S-Adenosyl-L-methionine + Malonyl-[acyl-carrier protein] <=> S-Adenosyl-L-homocysteine + Malonyl-[acp] methyl ester (R09543, EC 2.1.1.197). Catalysed by malonyl-CoA O-methyltransferase: A79E_3440.
Step 2: Malonyl-[acp] methyl ester => 3-Ketoglutaryl-[acp] methyl ester. Malonyl-[acp] methyl ester + Malonyl-[acyl-carrier protein] <=> 3-Ketoglutaryl-[acp] methyl ester + CO2 + Acyl-carrier protein (R10115, EC 2.3.1.179, 2.3.1.41). Catalysed by 3-oxoacyl-[acyl-carrier-protein] synthase I: A79E_1387; 3-oxoacyl-[acyl-carrier-protein] synthase II: A79E_3137, A79E_2457.
Step 3: 3-Ketoglutaryl-[acp] methyl ester => 3-Hydroxyglutaryl-[acp] methyl ester. 3-Ketoglutaryl-[acp] methyl ester + NADPH + H+ <=> 3-Hydroxyglutaryl-[acp] methyl ester + NADP+ (R10116, EC 1.1.1.100). Catalysed by 3-oxoacyl-[acyl-carrier protein] reductase: A79E_3139, A79E_4026, A79E_2527, A79E_3620.
Step 4: 3-Hydroxyglutaryl-[acp] methyl ester => Enoylglutaryl-[acp] methyl ester. 3-Hydroxyglutaryl-[acp] methyl ester <=> Enoylglutaryl-[acp] methyl ester + H2O (R10117, EC 4.2.1.59). Catalysed by 3-hydroxyacyl-[acyl-carrier-protein] dehydratase: A79E_4097.
Step 5: Enoylglutaryl-[acp] methyl ester => Glutaryl-[acp] methyl ester. Enoylglutaryl-[acp] methyl ester + NADPH + H+ <=> Glutaryl-[acp] methyl ester + NADP+ (R10118, EC 1.3.1.10). Catalysed by enoyl-[acyl-carrier protein] reductase I: A79E_2895.
Step 6: Glutaryl-[acp] methyl ester => 3-Ketopimeloyl-[acp] methyl ester. Glutaryl-[acp] methyl ester + Malonyl-[acyl-carrier protein] <=> 3-Ketopimeloyl-[acp] methyl ester + CO2 + Acyl-carrier protein (R10119, EC 2.3.1.179, 2.3.1.41). Catalysed by 3-oxoacyl-[acyl-carrier-protein] synthase I: A79E_1387; 3-oxoacyl-[acyl-carrier-protein] synthase II: A79E_3137, A79E_2457.
Step 7: 3-Ketopimeloyl-[acp] methyl ester => 3-Hydroxypimeloyl-[acp] methyl ester. 3-Ketopimeloyl-[acp] methyl ester + NADPH + H+ <=> 3-Hydroxypimeloyl-[acp] methyl ester + NADP+ (R10120, EC 1.1.1.100). Catalysed by 3-oxoacyl-[acyl-carrier protein] reductase: A79E_3139, A79E_4026, A79E_2527, A79E_3620.
Step 8: 3-Hydroxypimeloyl-[acp] methyl ester => Enoylpimeloyl-[acp] methyl ester. 3-Hydroxypimeloyl-[acp] methyl ester <=> Enoylpimeloyl-[acp] methyl ester + H2O (R10121, EC 4.2.1.59). Catalysed by 3-hydroxyacyl-[acyl-carrier-protein] dehydratase: A79E_4097.
Step 9: Enoylpimeloyl-[acp] methyl ester => Pimeloyl-[acyl-carrier protein] methyl ester. Enoylpimeloyl-[acp] methyl ester + NADPH + H+ <=> Pimeloyl-[acyl-carrier protein] methyl ester + NADP+ (R10122, EC 1.3.1.10). Catalysed by enoyl-[acyl-carrier protein] reductase I: A79E_2895.
Step 10: Pimeloyl-[acyl-carrier protein] methyl ester => Pimeloyl-[acyl-carrier protein]. Pimeloyl-[acyl-carrier protein] methyl ester + H2O <=> Pimeloyl-[acyl-carrier protein] + Methanol (R09725, EC 3.1.1.85). Catalysed by pimeloyl-[acyl-carrier protein] methyl ester esterase: A79E_0331.

[Reaction sequence 2]
Step 1: Pimeloyl-[acyl-carrier protein] => 8-Amino-7-oxononanoate. Pimeloyl-[acyl-carrier protein] + L-Alanine <=> 8-Amino-7-oxononanoate + Acyl-carrier protein + CO2 (R10124, EC 2.3.1.47). Catalysed by 8-amino-7-oxononanoate synthase: A79E_3441.
Step 2: New starting compound: Pimeloyl-CoA => 8-Amino-7-oxononanoate. Pimeloyl-CoA + L-Alanine <=> 8-Amino-7-oxononanoate + CoA + CO2 (R03210, EC 2.3.1.47). Catalysed by 8-amino-7-oxononanoate synthase: A79E_3441.
Step 3: 8-Amino-7-oxononanoate => 7,8-Diaminononanoate. S-Adenosyl-L-methionine + 8-Amino-7-oxononanoate <=> S-Adenosyl-4-methylthio-2-oxobutanoate + 7,8-Diaminononanoate (R03231, EC 2.6.1.62). Catalysed by adenosylmethionine---8-amino-7-oxononanoate aminotransferase: A79E_3443.
Step 4: 7,8-Diaminononanoate => Dethiobiotin. ATP + 7,8-Diaminononanoate + CO2 <=> ADP + Orthophosphate + Dethiobiotin (R03182, EC 6.3.3.3). Catalysed by dethiobiotin synthetase: A79E_2661.
Step 5: Dethiobiotin => Biotin. Dethiobiotin + Sulfur donor + 2 S-Adenosyl-L-methionine + 2 e- + 2 H+ <=> Biotin + 2 L-Methionine + 2 5'-Deoxyadenosine (R01078, EC 2.8.1.6). Catalysed by biotin synthase: A79E_3442.

[Further reactions]
  8-Amino-7-(carboxyamino)nonanoate => Dethiobiotin. 8-Amino-7-(carboxyamino)nonanoate + ATP <=> Dethiobiotin + ADP + Orthophosphate (R12934, EC 6.3.3.3). Catalysed by dethiobiotin synthetase: A79E_2661.
  Biotin => Biotinyl-5'-AMP. ATP + Biotin <=> Diphosphate + Biotinyl-5'-AMP (R01074, EC 6.3.4.15). Catalysed by BirA family transcriptional regulator, biotin operon repressor / biotin---[acetyl-CoA-carboxylase] ligase: A79E_4836.
  Biotinyl-5'-AMP => Holo-[carboxylase]. Biotinyl-5'-AMP + Apo-[carboxylase] <=> AMP + Holo-[carboxylase] (R05145, EC 6.3.4.15). Catalysed by BirA family transcriptional regulator, biotin operon repressor / biotin---[acetyl-CoA-carboxylase] ligase: A79E_4836.
  Biotin sulfoxide => Biotin. Biotin sulfoxide + NADPH + H+ <=> Biotin + NADP+ + H2O (R10127, EC 1.-.-.-). Catalysed by biotin/methionine sulfoxide reductase: A79E_0207, A79E_3598.

Name of this pathway: Biotin metabolism - Klebsiella pneumoniae subsp. pneumoniae 1084 (serotype K1)
KEGG pathway kpp00780
Class: Metabolism > Metabolism of cofactors and vitamins

[Modules complete in this genome]
  Biotin biosynthesis, pimeloyl-ACP/CoA => biotin (M00123)
  Pimeloyl-ACP biosynthesis, BioC-BioH pathway, malonyl-ACP => pimeloyl-ACP (M00572)
